A KEGG organism pathway
Organism: Hahella aquimaris (Prokaryotes > Bacteria > other Gammaproteobacteria > Hahella) (part 9 of 9)
Projected from a reference pathway through KEGG orthologs, so not all of it need apply to this organism.

Further reactions
- Glutathione <=> R-S-Glutathione. RX + Glutathione <=> Halide + R-S-Glutathione (R03522, EC 2.5.1.18). Catalysed by glutathione S-transferase: O5O45_08595, O5O45_10270, O5O45_11960, O5O45_18165, O5O45_27075, O5O45_27180, O5O45_28095, O5O45_28815.
- R-S-Glutathione <=> R-S-Cysteinylglycine. R-S-Glutathione + H2O <=> R-S-Cysteinylglycine + L-Glutamate (R03916, EC 2.3.2.2). Catalysed by gamma-glutamyltranspeptidase / glutathione hydrolase: ggt.
- R-S-Cysteinylglycine <=> S-Substituted L-cysteine. R-S-Cysteinylglycine + H2O <=> S-Substituted L-cysteine + Glycine (R04951, EC 3.4.11.1, 3.4.11.2, 3.4.13.-). Catalysed by leucyl aminopeptidase: O5O45_16790; aminopeptidase N: pepN; dipeptidase D: O5O45_24325.
- Glutathione disulfide <=> Glutathione. 2 Glutathione + NADP+ <=> Glutathione disulfide + NADPH + H+ (R00115, EC 1.8.1.7). Catalysed by glutathione reductase (NADPH): gorA (O5O45_07935).
- Glutathione disulfide <=> Glutathione. Hydrogen peroxide + 2 Glutathione <=> Glutathione disulfide + 2 H2O (R00274, EC 1.11.1.9). Catalysed by glutathione peroxidase: O5O45_05325, O5O45_23285, O5O45_24830.
- Glutathione disulfide <=> Glutathione. 2 Glutathione + ROOH <=> Glutathione disulfide + H2O + ROH (R12578, EC 1.11.1.27). Catalysed by glutathione-dependent peroxiredoxin: O5O45_24630.
- Peptide <=> L-Proline. Peptide + H2O <=> L-Proline + Peptide (R00135, EC 3.4.11.5). Catalysed by proline iminopeptidase: O5O45_18365, O5O45_21100.
- 4-Hydroxy-2-oxoglutarate <=> Glyoxylate. 4-Hydroxy-2-oxoglutarate <=> Pyruvate + Glyoxylate (R00470, EC 4.1.3.42). Catalysed by 2-dehydro-3-deoxyphosphogluconate aldolase / (4S)-4-hydroxy-2-oxoglutarate aldolase: O5O45_23735.
- L-Asparagine <=> L-Aspartate. L-Asparagine + H2O <=> L-Aspartate + Ammonia (R00485, EC 3.5.1.1). Catalysed by L-asparaginase: ansA (O5O45_27415); L-asparaginase / beta-aspartyl-peptidase: O5O45_27110.
- Nitrile <=> Ammonia. Nitrile + 2 H2O <=> Carboxylate + Ammonia (R00540, EC 3.5.5.1). Catalysed by nitrilase: O5O45_04805.
- L-Asparagine <=> L-Aspartate. ATP + L-Aspartate + L-Glutamine + H2O <=> AMP + Diphosphate + L-Asparagine + L-Glutamate (R00578, EC 6.3.5.4). Catalysed by asparagine synthase (glutamine-hydrolysing): asnB (O5O45_01605), asnB (O5O45_05900), asnB (O5O45_05950), asnB (O5O45_05955), O5O45_18005, O5O45_29905.
- ITP <=> IDP. ITP + H2O <=> IDP + Orthophosphate (R00719, EC 3.6.1.73). Catalysed by inosine/xanthosine triphosphatase: yjjX (O5O45_23495).
- ITP <=> IMP. ITP + H2O <=> IMP + Diphosphate (R00720, EC 3.6.1.66). Catalysed by XTP/dITP diphosphohydrolase: O5O45_28525; nucleoside triphosphate diphosphatase: mazG.
- ITP <=> IDP. ATP + IDP <=> ADP + ITP (R00722, EC 2.7.4.6). Catalysed by nucleoside-diphosphate kinase: ndk.
- Ethanol <=> Acetaldehyde. Ethanol + NAD+ <=> Acetaldehyde + NADH + H+ (R00754, EC 1.1.1.1). Catalysed by alcohol dehydrogenase: O5O45_02575; S-(hydroxymethyl)glutathione dehydrogenase / alcohol dehydrogenase: O5O45_18910.
- D-Ribose <=> D-Ribose 5-phosphate. ATP + D-Ribose <=> ADP + D-Ribose 5-phosphate (R01051, EC 2.7.1.15). Catalysed by ribokinase: O5O45_05370.
- ADP-ribose <=> D-Ribose 5-phosphate. ADP-ribose + H2O <=> AMP + D-Ribose 5-phosphate (R01054, EC 3.6.1.13, 3.6.1.-). Catalysed by ADP-ribose diphosphatase: nudF (O5O45_30190).
- O-Acetyl-L-homoserine <=> L-Homocysteine. O-Acetyl-L-homoserine + Hydrogen sulfide <=> L-Homocysteine + Acetate (R01287, EC 2.5.1.49). Catalysed by O-acetylhomoserine (thiol)-lyase: O5O45_15130.
- Acyl-[acyl-carrier protein] <=> trans-2,3-Dehydroacyl-[acyl-carrier protein]. Acyl-[acyl-carrier protein] + NADP+ <=> trans-2,3-Dehydroacyl-[acyl-carrier protein] + NADPH + H+ (R01404, EC 1.3.1.10). Catalysed by enoyl-[acyl-carrier protein] reductase I: O5O45_06475.
- 5-Methylcytosine <=> Thymine. 5-Methylcytosine + H2O <=> Thymine + Ammonia (R01411, EC 3.5.4.1). Catalysed by cytosine/creatinine deaminase: codA.
- Cob(I)alamin <=> Cobamide coenzyme. ATP + Cob(I)alamin <=> Triphosphate + Cobamide coenzyme (R01492, EC 2.5.1.17). Catalysed by cob(I)alamin adenosyltransferase: O5O45_16815; cob(I)alamin adenosyltransferase: cobO.
- Deoxycytidine <=> dCMP. dCMP + H2O <=> Deoxycytidine + Orthophosphate (R01664, EC 3.1.3.5, 3.1.3.89). Catalysed by 5'/3'-nucleotidase: surE; 5'-deoxynucleotidase: yfbR; 5'-nucleotidase / UDP-sugar diphosphatase: ushA, O5O45_23660.
- Pyridoxal <=> Pyridoxamine. Pyridoxamine + H2O + Oxygen <=> Pyridoxal + Ammonia + Hydrogen peroxide (R01710, EC 1.4.3.5). Catalysed by pyridoxamine 5'-phosphate oxidase: pdxH.
- Pyridoxal <=> Pyridoxine. Pyridoxine + Oxygen <=> Pyridoxal + Hydrogen peroxide (R01711, EC 1.4.3.5). Catalysed by pyridoxamine 5'-phosphate oxidase: pdxH.
- (R)-S-Lactoylglutathione <=> (R)-Lactate. (R)-S-Lactoylglutathione + H2O <=> Glutathione + (R)-Lactate (R01736, EC 3.1.2.6). Catalysed by hydroxyacylglutathione hydrolase: gloB (O5O45_06510), O5O45_31440.
- O-Acetyl-L-homoserine <=> L-Homoserine. Acetyl-CoA + L-Homoserine <=> CoA + O-Acetyl-L-homoserine (R01776, EC 2.3.1.31). Catalysed by homoserine O-acetyltransferase/O-succinyltransferase: O5O45_28540.
- D-Glucosamine <=> D-Glucosamine 6-phosphate. ATP + D-Glucosamine <=> ADP + D-Glucosamine 6-phosphate (R01961, EC 2.7.1.8). Catalysed by glucosamine kinase: O5O45_25640.
- O-Acetyl-L-homoserine <=> L-Homocysteine. O-Acetyl-L-homoserine + Thiosulfate + Thioredoxin + H+ <=> L-Homocysteine + Sulfite + Thioredoxin disulfide + Acetate (R02026). Catalysed by O-acetylhomoserine (thiol)-lyase: O5O45_15130.
- Arachidonate <=> Phosphatidylcholine. Phosphatidylcholine + H2O <=> 1-Acyl-sn-glycero-3-phosphocholine + Arachidonate (R01317, EC 3.1.1.4). Catalysed by phospholipase A1/A2: O5O45_00985, O5O45_20755.
- Nicotinamide-beta-riboside <=> Nicotinamide. Nicotinamide-beta-riboside + Orthophosphate <=> Nicotinamide + alpha-D-Ribose 1-phosphate (R02294, EC 2.4.2.1). Catalysed by purine-nucleoside phosphorylase: deoD.
- Nicotinamide-beta-riboside <=> Nicotinamide D-ribonucleotide. Nicotinamide D-ribonucleotide + H2O <=> Nicotinamide-beta-riboside + Orthophosphate (R02323, EC 3.1.3.5). Catalysed by 5'/3'-nucleotidase: surE; 5'-nucleotidase / UDP-sugar diphosphatase: ushA, O5O45_23660.
- Nicotinamide D-ribonucleotide <=> NAD+. NAD+ + H2O <=> AMP + Nicotinamide D-ribonucleotide (R00103, EC 3.6.1.22, 3.6.1.9). Catalysed by NAD+ diphosphatase: nudC; nucleoside triphosphate diphosphatase: mazG.
- Nicotinamide D-ribonucleotide <=> NAD+. ATP + Nicotinamide D-ribonucleotide <=> Diphosphate + NAD+ (R00137, EC 2.7.7.1, 2.7.7.18). Catalysed by nicotinate-nucleotide adenylyltransferase: nadD; bifunctional NMN adenylyltransferase/nudix hydrolase: O5O45_25615.
- Nicotinamide D-ribonucleotide <=> Nicotinamide. Nicotinamide D-ribonucleotide + Diphosphate <=> Nicotinamide + 5-Phospho-alpha-D-ribose 1-diphosphate (R01271, EC 2.4.2.12). Catalysed by nicotinamide phosphoribosyltransferase: O5O45_25620.
- Nicotinamide D-ribonucleotide <=> Nicotinate D-ribonucleotide. Nicotinamide D-ribonucleotide + H2O <=> Nicotinate D-ribonucleotide + Ammonia (R02322, EC 3.5.1.42). Catalysed by nicotinamide-nucleotide amidase: O5O45_01770.
- Deoxyuridine <=> dUMP. dUMP + H2O <=> Deoxyuridine + Orthophosphate (R02102, EC 3.1.3.5, 3.1.3.89). Catalysed by 5'/3'-nucleotidase: surE; 5'-deoxynucleotidase: yfbR; 5'-nucleotidase / UDP-sugar diphosphatase: ushA, O5O45_23660.
- Deoxyuridine <=> Uracil. Deoxyuridine + Orthophosphate <=> Uracil + 2-Deoxy-D-ribose 1-phosphate (R02484, EC 2.4.2.4, 2.4.2.1). Catalysed by thymidine phosphorylase: O5O45_18650; purine-nucleoside phosphorylase: deoD.
- (R)-Lactaldehyde <=> Methylglyoxal. (R)-Lactaldehyde + NAD+ <=> Methylglyoxal + NADH + H+ (R02527, EC 1.1.1.79). Catalysed by glyoxylate/hydroxypyruvate reductase: O5O45_26860.
- (R)-S-Lactoylglutathione <=> Methylglyoxal. (R)-S-Lactoylglutathione <=> Glutathione + Methylglyoxal (R02530, EC 4.4.1.5). Catalysed by lactoylglutathione lyase: gloA (O5O45_04635), O5O45_13800.
- beta-D-Fructose 6-phosphate <=> alpha-D-Glucose 6-phosphate. alpha-D-Glucose 6-phosphate <=> beta-D-Fructose 6-phosphate (R02740, EC 5.3.1.9). Catalysed by glucose-6-phosphate isomerase: pgi.
- 2-Deoxy-D-ribose 1-phosphate <=> 2-Deoxy-D-ribose 5-phosphate (R02749, EC 5.4.2.7). Catalysed by phosphopentomutase: O5O45_11165.
- 2-Deoxy-D-ribose 5-phosphate <=> D-Glyceraldehyde 3-phosphate. 2-Deoxy-D-ribose 5-phosphate <=> D-Glyceraldehyde 3-phosphate + Acetaldehyde (R01066, EC 4.1.2.4). Catalysed by deoxyribose-phosphate aldolase: deoC (O5O45_11170).
- 2-Deoxy-D-ribose 5-phosphate <=> Deoxyribose. 2-Deoxy-D-ribose 5-phosphate + ADP <=> Deoxyribose + ATP (R02750, EC 2.7.1.15). Catalysed by ribokinase: O5O45_05370.
- 3-Oxoacyl-[acyl-carrier protein] <=> (3R)-3-Hydroxyacyl-[acyl-carrier protein]. (3R)-3-Hydroxyacyl-[acyl-carrier protein] + NADP+ <=> 3-Oxoacyl-[acyl-carrier protein] + NADPH + H+ (R02767, EC 1.1.1.100). Catalysed by 3-oxoacyl-[acyl-carrier protein] reductase: O5O45_02190, O5O45_04550, fabG, O5O45_24760.
- (3R)-3-Hydroxyacyl-[acyl-carrier protein] <=> trans-2,3-Dehydroacyl-[acyl-carrier protein]. (3R)-3-Hydroxyacyl-[acyl-carrier protein] <=> trans-2,3-Dehydroacyl-[acyl-carrier protein] + H2O (R10208, EC 4.2.1.59). Catalysed by 3-hydroxyacyl-[acyl-carrier protein] dehydratase / trans-2-decenoyl-[acyl-carrier protein] isomerase: fabA; 3-hydroxyacyl-[acyl-carrier-protein] dehydratase: fabZ.
- UDP-N-acetylmuramoyl-L-alanine <=> UDP-N-acetylmuramoyl-L-alanyl-D-glutamate. ATP + UDP-N-acetylmuramoyl-L-alanine + D-Glutamate <=> ADP + Orthophosphate + UDP-N-acetylmuramoyl-L-alanyl-D-glutamate (R02783, EC 6.3.2.9). Catalysed by UDP-N-acetylmuramoylalanine--D-glutamate ligase: murD (O5O45_30765).
- UDP-N-acetylmuramoyl-L-alanyl-gamma-D-glutamyl-L-lysine <=> UDPMurNAc(oyl-L-Ala-D-gamma-Glu-L-Lys-D-Ala-D-Ala). ATP + UDP-N-acetylmuramoyl-L-alanyl-gamma-D-glutamyl-L-lysine + D-Alanyl-D-alanine <=> ADP + Orthophosphate + UDPMurNAc(oyl-L-Ala-D-gamma-Glu-L-Lys-D-Ala-D-Ala) (R04573, EC 6.3.2.10). Catalysed by UDP-N-acetylmuramoyl-tripeptide--D-alanyl-D-alanine ligase: murF.
- UDPMurNAc(oyl-L-Ala-D-gamma-Glu-L-Lys-D-Ala-D-Ala) <=> MurAc(oyl-L-Ala-D-gamma-Glu-L-Lys-D-Ala-D-Ala)-diphospho-undecaprenol. UDPMurNAc(oyl-L-Ala-D-gamma-Glu-L-Lys-D-Ala-D-Ala) + di-trans,poly-cis-Undecaprenyl phosphate <=> UMP + MurAc(oyl-L-Ala-D-gamma-Glu-L-Lys-D-Ala-D-Ala)-diphospho-undecaprenol (R05629, EC 2.7.8.13). Catalysed by phospho-N-acetylmuramoyl-pentapeptide-transferase: mraY.
- MurAc(oyl-L-Ala-D-gamma-Glu-L-Lys-D-Ala-D-Ala)-diphospho-undecaprenol <=> Undecaprenyl-diphospho-N-acetylmuramoyl-(N-acetylglucosamine)-L-alanyl-gamma-D-glutamyl-L-lysyl-D-alanyl-D-alanine. MurAc(oyl-L-Ala-D-gamma-Glu-L-Lys-D-Ala-D-Ala)-diphospho-undecaprenol + UDP-N-acetyl-alpha-D-glucosamine <=> Undecaprenyl-diphospho-N-acetylmuramoyl-(N-acetylglucosamine)-L-alanyl-gamma-D-glutamyl-L-lysyl-D-alanyl-D-alanine + UDP (R05662, EC 2.4.1.227). Catalysed by UDP-N-acetylglucosamine--N-acetylmuramyl-(pentapeptide) pyrophosphoryl-undecaprenol N-acetylglucosamine transferase: murG.
- XTP <=> Xanthosine 5'-phosphate. XTP + H2O <=> Xanthosine 5'-phosphate + Diphosphate (R02720, EC 3.6.1.66). Catalysed by XTP/dITP diphosphohydrolase: O5O45_28525.
- D-Sorbitol <=> L-Sorbose. D-Sorbitol + FAD <=> FADH2 + L-Sorbose (R02925, EC 1.1.99.21). Catalysed by D-sorbitol/glycerol dehydrogenase (acceptor) large subunit: O5O45_19925.
- Pantetheine <=> Pantetheine 4'-phosphate. ATP + Pantetheine <=> ADP + Pantetheine 4'-phosphate (R02971, EC 2.7.1.33). Catalysed by type III pantothenate kinase: O5O45_29060.
- UDP-N-acetylmuramoyl-L-alanine <=> UDP-N-acetylmuramate. ATP + UDP-N-acetylmuramate + L-Alanine <=> ADP + Orthophosphate + UDP-N-acetylmuramoyl-L-alanine (R03193, EC 6.3.2.8). Catalysed by UDP-N-acetylmuramate--alanine ligase: murC (O5O45_30780).
- Pseudouridine <=> Pseudouridine 5'-phosphate. ATP + Pseudouridine <=> ADP + Pseudouridine 5'-phosphate (R03315, EC 2.7.1.83). Catalysed by pseudouridine kinase: O5O45_19165.
- 3'-AMP <=> Adenosine. 3'-AMP + H2O <=> Adenosine + Orthophosphate (R01562, EC 3.1.3.6). Catalysed by 5'/3'-nucleotidase: surE.
- 3'-UMP <=> Uridine. 3'-UMP + H2O <=> Uridine + Orthophosphate (R01877, EC 3.1.3.6). Catalysed by 5'/3'-nucleotidase: surE.
- Carbamate <=> Carbamoyl phosphate. ATP + Carbamate <=> ADP + Carbamoyl phosphate (R01395, EC 2.7.2.2, 6.3.5.5). Catalysed by carbamate kinase: arcC; carbamoyl-phosphate synthase large subunit: carB; carbamoyl-phosphate synthase small subunit: carA.
- L-Selenocysteine <=> L-Alanine + Hydrogen selenide. L-Selenocysteine + Reduced acceptor <=> Hydrogen selenide + L-Alanine + Acceptor (R03599, EC 4.4.1.16). Catalysed by cysteine desulfurase / selenocysteine lyase: O5O45_19060.
- Hydrogen selenide <=> Selenophosphoric acid. ATP + Hydrogen selenide + H2O <=> AMP + Selenophosphoric acid + Orthophosphate (R03595, EC 2.7.9.3). Catalysed by selenide, water dikinase: selD (O5O45_24230).
- Linoleate <=> Phosphatidylcholine. Phosphatidylcholine + H2O <=> 1-Acyl-sn-glycero-3-phosphocholine + Linoleate (R07064, EC 3.1.1.4). Catalysed by phospholipase A1/A2: O5O45_00985, O5O45_20755.
- Glutaminyl-tRNA <=> L-Glutamine. ATP + L-Glutamine + tRNA(Gln) <=> AMP + Diphosphate + Glutaminyl-tRNA (R03652, EC 6.1.1.18). Catalysed by glutaminyl-tRNA synthetase: O5O45_05045.
- Phylloquinone <=> Phylloquinol. Phylloquinone + NADH + H+ <=> Phylloquinol + NAD+ (R03816, EC 1.6.5.2). Catalysed by NAD(P)H dehydrogenase (quinone): O5O45_10560; NAD(P)H dehydrogenase (quinone): wrbA; NAD(P)H dehydrogenase (quinone): O5O45_10235, O5O45_20025.
- Glutaminyl-tRNA <=> L-Glutamyl-tRNA(Gln). Glutaminyl-tRNA + L-Glutamate + Orthophosphate + ADP <=> L-Glutamyl-tRNA(Gln) + L-Glutamine + ATP + H2O (R03905, EC 6.3.5.7). Catalysed by aspartyl-tRNA(Asn)/glutamyl-tRNA(Gln) amidotransferase subunit A: gatA (O5O45_01300); aspartyl-tRNA(Asn)/glutamyl-tRNA(Gln) amidotransferase subunit B: gatB (O5O45_01295); aspartyl-tRNA(Asn)/glutamyl-tRNA(Gln) amidotransferase subunit C: gatC (O5O45_01305).
- 3'-CMP <=> Cytidine. 3'-CMP + H2O <=> Cytidine + Orthophosphate (R02370, EC 3.1.3.6). Catalysed by 5'/3'-nucleotidase: surE.
- 3-Hydroxyisovaleryl-CoA <=> 3-Methylcrotonyl-CoA. 3-Hydroxyisovaleryl-CoA <=> 3-Methylcrotonyl-CoA + H2O (R04137, EC 4.2.1.17). Catalysed by 3-hydroxyacyl-CoA dehydrogenase / enoyl-CoA hydratase / 3-hydroxybutyryl-CoA epimerase: O5O45_16085; 3-hydroxyacyl-CoA dehydrogenase / enoyl-CoA hydratase / 3-hydroxybutyryl-CoA epimerase / enoyl-CoA isomerase: fadB.
- 2-Aminoethylphosphonate <=> Phosphonoacetaldehyde. 2-Aminoethylphosphonate + Pyruvate <=> Phosphonoacetaldehyde + L-Alanine (R04152, EC 2.6.1.37). Catalysed by 2-aminoethylphosphonate-pyruvate transaminase: O5O45_11105.
- Globoside <=> alpha-D-Galactosyl-(1->4)-beta-D-galactosyl-(1->4)-beta-D-glucosyl-(1<->1)-ceramide. alpha-D-Galactosyl-(1->4)-beta-D-galactosyl-(1->4)-beta-D-glucosyl-(1<->1)-ceramide + N-Acetyl-D-galactosamine <=> Globoside + H2O (R04184, EC 3.2.1.52). Catalysed by hexosaminidase: O5O45_03770.
- (2S,3S)-3-Hydroxy-2-methylbutanoyl-CoA <=> 2-Methylacetoacetyl-CoA. (2S,3S)-3-Hydroxy-2-methylbutanoyl-CoA + NAD+ <=> 2-Methylacetoacetyl-CoA + NADH + H+ (R04203, EC 1.1.1.35). Catalysed by 3-hydroxyacyl-CoA dehydrogenase / enoyl-CoA hydratase / 3-hydroxybutyryl-CoA epimerase: O5O45_16085; 3-hydroxyacyl-CoA dehydrogenase / enoyl-CoA hydratase / 3-hydroxybutyryl-CoA epimerase / enoyl-CoA isomerase: fadB.
- (2S,3S)-3-Hydroxy-2-methylbutanoyl-CoA <=> 2-Methylbut-2-enoyl-CoA. (2S,3S)-3-Hydroxy-2-methylbutanoyl-CoA <=> 2-Methylbut-2-enoyl-CoA + H2O (R04204, EC 4.2.1.17). Catalysed by 3-hydroxyacyl-CoA dehydrogenase / enoyl-CoA hydratase / 3-hydroxybutyryl-CoA epimerase: O5O45_16085; 3-hydroxyacyl-CoA dehydrogenase / enoyl-CoA hydratase / 3-hydroxybutyryl-CoA epimerase / enoyl-CoA isomerase: fadB.
- 2-Methylbut-2-enoyl-CoA <=> (S)-2-Methylbutanoyl-CoA. (S)-2-Methylbutanoyl-CoA + Acceptor <=> 2-Methylbut-2-enoyl-CoA + Reduced acceptor (R03172, EC 1.3.8.7). Catalysed by acyl-CoA dehydrogenase: O5O45_12530, O5O45_20995, O5O45_27465.
- N-Acetyl-D-galactosaminyl-(N-acetylneuraminyl)-D-galactosyl-D-glucosylceramide <=> GM3. N-Acetyl-D-galactosaminyl-(N-acetylneuraminyl)-D-galactosyl-D-glucosylceramide + H2O <=> GM3 + N-Acetyl-D-galactosamine (R04586, EC 3.2.1.52). Catalysed by hexosaminidase: O5O45_03770.
- Selenohomocysteine <=> L-Selenomethionine. Selenohomocysteine + 5-Methyltetrahydropteroyltri-L-glutamate <=> L-Selenomethionine + Tetrahydropteroyltri-L-glutamate (R09365, EC 2.1.1.13, 2.1.1.14). Catalysed by 5-methyltetrahydrofolate--homocysteine methyltransferase: metH; 5-methyltetrahydropteroyltriglutamate--homocysteine methyltransferase: metE.
- L-Selenomethionine <=> Selenomethionyl-tRNA(Met). ATP + L-Selenomethionine + tRNA(Met) <=> AMP + Diphosphate + Selenomethionyl-tRNA(Met) (R04773, EC 6.1.1.10). Catalysed by methionyl-tRNA synthetase: metG (O5O45_16945).
- GA2 <=> Lactosylceramide. GA2 + H2O <=> Lactosylceramide + N-Acetyl-D-galactosamine (R03492, EC 3.2.1.52). Catalysed by hexosaminidase: O5O45_03770.
- Guanosine 3'-phosphate <=> Guanosine. Guanosine 3'-phosphate + H2O <=> Guanosine + Orthophosphate (R02148, EC 3.1.3.6). Catalysed by 5'/3'-nucleotidase: surE.
- trans-3-Chloroallyl aldehyde <=> trans-3-Chloro-2-propene-1-ol. trans-3-Chloro-2-propene-1-ol + NAD+ <=> trans-3-Chloroallyl aldehyde + NADH + H+ (R05233, EC 1.1.1.1). Catalysed by alcohol dehydrogenase: O5O45_02575; S-(hydroxymethyl)glutathione dehydrogenase / alcohol dehydrogenase: O5O45_18910.
- cis-3-Chloroallyl aldehyde <=> cis-3-Chloro-2-propene-1-ol. cis-3-Chloro-2-propene-1-ol + NAD+ <=> cis-3-Chloroallyl aldehyde + NADH + H+ (R05234, EC 1.1.1.1). Catalysed by alcohol dehydrogenase: O5O45_02575; S-(hydroxymethyl)glutathione dehydrogenase / alcohol dehydrogenase: O5O45_18910.
- cis-2-Chloro-4-carboxymethylenebut-2-en-1,4-olide <=> 2-Chloromaleylacetate. cis-2-Chloro-4-carboxymethylenebut-2-en-1,4-olide + H2O <=> 2-Chloromaleylacetate (R05511, EC 3.1.1.45). Catalysed by carboxymethylenebutenolidase: O5O45_24785.
- Cobalt-precorrin 3 <=> Cobalt-precorrin 4. Cobalt-precorrin 3 + S-Adenosyl-L-methionine <=> Cobalt-precorrin 4 + S-Adenosyl-L-homocysteine (R05809, EC 2.1.1.131). Catalysed by precorrin-3B C17-methyltransferase / cobalt-factor III methyltransferase: cobJ.
- L-Allothreonine <=> Glycine. L-Allothreonine <=> Glycine + Acetaldehyde (R06171, EC 4.1.2.48). Catalysed by threonine aldolase: ltaE.
- 1-(1-Alkenyl)-sn-glycero-3-phosphoethanolamine <=> O-1-Alk-1-enyl-2-acyl-sn-glycero-3-phosphoethanolamine. O-1-Alk-1-enyl-2-acyl-sn-glycero-3-phosphoethanolamine + H2O <=> 1-(1-Alkenyl)-sn-glycero-3-phosphoethanolamine + Carboxylate (R07379, EC 3.1.1.4). Catalysed by phospholipase A1/A2: O5O45_00985, O5O45_20755.
- 4-Fluoromuconolactone <=> 2-Maleylacetate. 4-Fluoromuconolactone + H2O <=> 2-Maleylacetate + Hydrofluoric acid (R08121, EC 3.1.1.45). Catalysed by carboxymethylenebutenolidase: O5O45_24785.
- 1D-chiro-Inositol <=> 1-Keto-D-chiro-inositol. 1D-chiro-Inositol + NAD+ <=> 1-Keto-D-chiro-inositol + NADH + H+ (R09951, EC 1.1.1.369). Catalysed by myo-inositol 2-dehydrogenase / D-chiro-inositol 1-dehydrogenase: iolG.
- 1-Keto-D-chiro-inositol <=> 2,4,6/3,5-Pentahydroxycyclohexanone (R09952, EC 5.3.99.11). Catalysed by 2-keto-myo-inositol isomerase: O5O45_20510.
- Linamarin <=> Acetone cyanohydrin. Linamarin + H2O <=> Acetone cyanohydrin + beta-D-Glucose (R10040, EC 3.2.1.21). Catalysed by beta-glucosidase: O5O45_26795; beta-glucosidase: O5O45_25985.
- L-Allothreonine <=> L-2-Amino-3-oxobutanoic acid. L-Allothreonine + NADP+ <=> L-2-Amino-3-oxobutanoic acid + NADPH + H+ (R10851, EC 1.1.1.381). Catalysed by 3-hydroxy acid dehydrogenase / malonic semialdehyde reductase: O5O45_16575.
- (S)-2-Aminobutanoate <=> 2-Oxobutanoate. (S)-2-Aminobutanoate + 2-Oxoglutarate <=> 2-Oxobutanoate + L-Glutamate (R10991, EC 2.6.1.42). Catalysed by branched-chain amino acid aminotransferase: O5O45_21070, ilvE.
- (S)-2-Aminobutanoate <=> gamma-L-Glutamyl-L-2-aminobutyrate. ATP + L-Glutamate + (S)-2-Aminobutanoate <=> ADP + Orthophosphate + gamma-L-Glutamyl-L-2-aminobutyrate (R10993, EC 6.3.2.2). Catalysed by glutamate---cysteine ligase: gshA.
- gamma-L-Glutamyl-L-2-aminobutyrate <=> Ophthalmate. ATP + gamma-L-Glutamyl-L-2-aminobutyrate + Glycine <=> ADP + Orthophosphate + Ophthalmate (R10994, EC 6.3.2.3). Catalysed by glutathione synthase: gshB.
- H. pylori KDO2-lipid IVA <=> Stearoyl-KDO2-lipid IVA. Octadecanoyl-[acyl-carrier protein] + H. pylori KDO2-lipid IVA <=> Stearoyl-KDO2-lipid IVA + Acyl-carrier protein (R12193, EC 2.3.1.-). Catalysed by Kdo2-lipid IVA lauroyltransferase/acyltransferase: lpxL, O5O45_25235.
- Acyl-[acyl-carrier protein] <=> Acyl phosphate. Acyl-[acyl-carrier protein] + Orthophosphate <=> Acyl phosphate + Acyl-carrier protein (R12240, EC 2.3.1.274). Catalysed by phosphate acyltransferase: plsX (O5O45_04990).
- Daidzin <=> Daidzein. Daidzin + H2O <=> Daidzein + beta-D-Glucose (R13051, EC 3.2.1.21). Catalysed by beta-glucosidase: O5O45_26795; beta-glucosidase: O5O45_25985.
- Acyl-[acyl-carrier protein] + Malonyl-[acyl-carrier protein] <=> 3-Oxoacyl-[acyl-carrier protein] + CO2 + Acyl-carrier protein (R02768, EC 2.3.1.41). Catalysed by 3-oxoacyl-[acyl-carrier-protein] synthase I: O5O45_00055, fabB.

Other genes on the map
- ccoN (O5O45_05225): cytochrome-c oxidase, cbb3-type subunit I [K00404; EC 7.1.1.9]
- ccoO (O5O45_05220): cytochrome-c oxidase, cbb3-type subunit II [K00405]
- ccoP (O5O45_05210): cytochrome-c oxidase, cbb3-type subunit III [K00406]
- O5O45_05215: cbb3-type cytochrome c oxidase subunit 3 [K00407]
- petA (O5O45_30680): ubiquinol-cytochrome c reductase iron-sulfur subunit [K00411; EC 7.1.1.8]
- O5O45_30685: cytochrome bc complex cytochrome b subunit [K00412]
- O5O45_30690: cytochrome c1 [K00413]
- cydX (O5O45_20640): cytochrome bd-I oxidase subunit CydX [K00424; EC 7.1.1.7]
- O5O45_22990: fatty acid desaturase [K00507; EC 1.14.19.1]
- O5O45_23800: acyl-CoA desaturase [K00507; EC 1.14.19.1]
- O5O45_21605: F0F1 ATP synthase subunit A [K02108]
- atpB (O5O45_25415): F0F1 ATP synthase subunit A [K02108]
- O5O45_21615: F0F1 ATP synthase subunit delta [K02109]
- O5O45_25425: F0F1 ATP synthase subunit B [K02109]
- O5O45_21610: ATP F0F1 synthase subunit C [K02110]
- atpE (O5O45_25420): F0F1 ATP synthase subunit C [K02110]
- O5O45_21620: F0F1 ATP synthase subunit alpha [K02111; EC 7.1.2.2, 7.2.2.1]
- atpA (O5O45_25435): F0F1 ATP synthase subunit alpha [K02111; EC 7.1.2.2, 7.2.2.1]
- atpD (O5O45_21590): F0F1 ATP synthase subunit beta [K02112; EC 7.1.2.2, 7.2.2.1]
- atpD (O5O45_25445): F0F1 ATP synthase subunit beta [K02112; EC 7.1.2.2, 7.2.2.1]
- O5O45_25430: F0F1 ATP synthase subunit delta [K02113]
- O5O45_21595: hypothetical protein [K02114]
- O5O45_25450: F0F1 ATP synthase subunit epsilon [K02114]
- O5O45_21625: FoF1 ATP synthase subunit gamma [K02115]
- atpG (O5O45_25440): F0F1 ATP synthase subunit gamma [K02115]
- ctaD (O5O45_25120): cytochrome c oxidase subunit I [K02274; EC 7.1.1.9]
- O5O45_10375: cytochrome c [K02275; EC 7.1.1.9]
- coxB (O5O45_25125): cytochrome c oxidase subunit II [K02275; EC 7.1.1.9]
- O5O45_25115: cytochrome c oxidase subunit 3 [K02276; EC 7.1.1.9]
- nagB (O5O45_25645): glucosamine-6-phosphate deaminase [K02564; EC 3.5.99.6]
- waaC (O5O45_21060): lipopolysaccharide heptosyltransferase I [K02841; EC 2.4.99.23]
- waaF (O5O45_21065): lipopolysaccharide heptosyltransferase II [K02843; EC 2.4.99.24]
- rfaQ (O5O45_21020): putative lipopolysaccharide heptosyltransferase III [K02849; EC 2.4.99.25]
- O5O45_30745: penicillin-binding transpeptidase domain-containing protein [K03587; EC 3.4.16.4]
- O5O45_27505: NAD(P)/FAD-dependent oxidoreductase [K03885; EC 1.6.5.9]
- mrcB (O5O45_28960): penicillin-binding protein 1B [K05365; EC 2.4.99.28, 3.4.16.4]
- O5O45_30285: penicillin-binding protein 1A [K05366; EC 2.4.99.28, 3.4.16.4]
- pbpC (O5O45_16670): penicillin-binding protein 1C [K05367; EC 2.4.99.28]
- O5O45_25490: transglycosylase domain-containing protein [K05367; EC 2.4.99.28]
- mrdA (O5O45_30970): penicillin-binding protein 2 [K05515; EC 3.4.16.4]
- O5O45_30990: D-alanyl-D-alanine carboxypeptidase family protein [K07258; EC 3.4.16.4]
- O5O45_18790: CRTAC1 family protein [K21162]
- O5O45_08390: acyl-CoA desaturase [K22769; EC 1.14.19.-]
- O5O45_08385: FAD-binding oxidoreductase [K22770]
- O5O45_15925: SCP2 sterol-binding domain-containing protein [K24843]

This pathway is Metabolic pathways - Hahella aquimaris.
KEGG pathway hahh01100

Modules complete in this genome
- Valine/isoleucine biosynthesis, pyruvate => valine / 2-oxobutanoate => isoleucine (M00019)
- Serine biosynthesis, glycerate-3P => serine (M00020)
- Cysteine biosynthesis, serine => cysteine (M00021)
- Shikimate pathway, phosphoenolpyruvate + erythrose-4P => chorismate (M00022)
- Tryptophan biosynthesis, chorismate => tryptophan (M00023)
- Tetrahydrofolate biosynthesis, GTP => THF (M00126)
- Histidine biosynthesis, PRPP => histidine (M00026)
- Ornithine biosynthesis, glutamate => ornithine (M00028)
- Methionine degradation (M00035)
- De novo purine biosynthesis, PRPP + glutamine => IMP (M00048)
- Adenine ribonucleotide biosynthesis, IMP => ADP,ATP (M00049)
- Guanine ribonucleotide biosynthesis, IMP => GDP,GTP (M00050)
- Pyrimidine ribonucleotide biosynthesis, UMP => UDP/UTP,CDP/CTP (M00052)
- Cytochrome c oxidase, cbb3-type (M00156)
- Ectoine biosynthesis, aspartate => ectoine (M00033)
- Deoxyribonucleotide biosynthesis, ADP/GDP/CDP/UDP => dATP/dGTP/dCTP/dUTP (M00053)
- Leucine degradation, leucine => acetoacetate + acetyl-CoA (M00036)
- beta-Oxidation, acyl-CoA synthesis (M00086)
- Polyamine biosynthesis, arginine => agmatine => putrescine => spermidine (M00133)
- CMP-KDO biosynthesis, ribulose-5P => CMP-KDO (M00063)
- Cytochrome bd ubiquinol oxidase (M00153)
- Histidine degradation, histidine => N-formiminoglutamate => glutamate (M00045)
- Succinate dehydrogenase, prokaryotes (M00149)
- Citrate cycle, first carbon oxidation, oxaloacetate => 2-oxoglutarate (M00010)
- Citrate cycle, second carbon oxidation, 2-oxoglutarate => oxaloacetate (M00011)
- Glyoxylate cycle (M00012)
- Glycolysis, core module involving three-carbon compounds (M00002)
- Gluconeogenesis, oxaloacetate => fructose-6P (M00003)
- PRPP biosynthesis, ribose-5P => PRPP (M00005)
- Glycolysis (Embden-Meyerhof pathway), glucose => pyruvate (M00001)
- NAD biosynthesis, aspartate => quinolinate => NAD (M00115)
- Glutathione biosynthesis, glutamate => glutathione (M00118)
- Pentose phosphate pathway, non-oxidative phase, fructose-6P => ribose-5P (M00007)
- Entner-Doudoroff pathway, glucose-6P => glyceraldehyde-3P + pyruvate (M00008)
- Citrate cycle (TCA cycle, Krebs cycle) (M00009)
- Proline biosynthesis, glutamate => proline (M00015)
- Lysine biosynthesis, succinyl-DAP pathway, aspartate => lysine (M00016)
- Threonine biosynthesis, aspartate => homoserine => threonine (M00018)
- Coenzyme A biosynthesis, pantothenate => CoA (M00120)
- Heme biosynthesis, plants and bacteria, glutamate => heme (M00121)
- Cobalamin biosynthesis, cobyrinate a,c-diamide => cobalamin (M00122)
- Biotin biosynthesis, pimeloyl-ACP/CoA => biotin (M00123)
- Pyridoxal phosphate biosynthesis, erythrose-4P => pyridoxal-P (M00124)
- Denitrification, nitrate => nitrogen (M00529)
- Cytochrome bc1 complex respiratory unit (M00151)
- Cytochrome c oxidase, prokaryotes (M00155)
- UDP-Glc biosynthesis, Glc => UDP-Glc (M00549)
- Betaine biosynthesis, choline => betaine (M00555)
- Glycine cleavage system (M00621)
- Assimilatory nitrate reduction, nitrate => ammonia (M00531)
- Isoleucine biosynthesis, threonine => 2-oxobutanoate => isoleucine (M00570)
- Pimeloyl-ACP biosynthesis, BioC-BioH pathway, malonyl-ACP => pimeloyl-ACP (M00572)
- F-type ATPase, prokaryotes and chloroplasts (M00157)
- Phosphate acetyltransferase-acetate kinase pathway, acetyl-CoA => acetate (M00579)
- Leucine biosynthesis, 2-oxoisovalerate => 2-oxoisocaproate (M00432)
- Fatty acid biosynthesis, initiation (M00082)
- Fatty acid biosynthesis, elongation (M00083)
- CAM (Crassulacean acid metabolism), dark (M00168)
- Pyruvate oxidation, pyruvate => acetyl-CoA (M00307)
- beta-Oxidation (M00087)
- Phosphatidylethanolamine (PE) biosynthesis, PA => PS => PE (M00093)
- Arginine biosynthesis, ornithine => arginine (M00844)
- Siroheme biosynthesis, glutamyl-tRNA => siroheme (M00846)
- dTDP-L-Rha biosynthesis, Glc-1P => dTDP-L-Rha (M00793)
- Prodigiosin biosynthesis, L-proline => prodigiosin (M00837)
- Arginine succinyltransferase pathway, arginine => glutamate (M00879)
- Lipoic acid biosynthesis, plants and bacteria, octanoyl-ACP => dihydrolipoyl-E2/H (M00881)
- Molybdenum cofactor biosynthesis, GTP => molybdenum cofactor (M00880)
- Pyrimidine deoxyribonucleotide biosynthesis, UDP => dTTP (M00938)
- Proline degradation, proline => glutamate (M00970)
- Guanine ribonucleotide degradation, GMP => Urate (M00959)
- UDP-GlcNAc biosynthesis, prokaryotes, Fru-6P => UDP-GlcNAc (M00909)
- Adenine ribonucleotide degradation, AMP => Urate (M00958)
- UDP-MurNAc biosynthesis, Fru-6P => UDP-MurNAc (M00995)
- GDP-DDmanHep biosynthesis, sedoheptulose-7P => GDP-DDmanHep (M01028)
- UDP-GlcA/GalA biosynthesis, UDP-Glc => UDP-GlcA => UDP-GalA (M00999)
- UDP-QuiNAc biosynthesis, UDP-GlcNAc => UDP-QuiNAc (M01009)
- UDP-MurNAc biosynthesis, anhMurNAc => UDP-MurNAc (M00996)
- Methylcitrate cycle (M00982)
- GDP-Man biosynthesis, Fru-6P => GDP-Man (M01000)

Related pathways
- Glycolysis / Gluconeogenesis; Citrate cycle (TCA cycle); Pentose phosphate pathway; Pentose and glucuronate interconversions; Fructose and mannose metabolism; Galactose metabolism; Ascorbate and aldarate metabolism; Fatty acid biosynthesis; Fatty acid degradation; Ubiquinone and other terpenoid-quinone biosynthesis; Oxidative phosphorylation; Arginine biosynthesis; Purine metabolism; Pyrimidine metabolism; Alanine, aspartate and glutamate metabolism; Glycine, serine and threonine metabolism; Monobactam biosynthesis; Cysteine and methionine metabolism; Valine, leucine and isoleucine degradation; Valine, leucine and isoleucine biosynthesis; Lysine biosynthesis; Lysine degradation; Arginine and proline metabolism; Carbapenem biosynthesis; Prodigiosin biosynthesis; Histidine metabolism; Tyrosine metabolism; Phenylalanine metabolism; Chlorocyclohexane and chlorobenzene degradation; Benzoate degradation; Fluorobenzoate degradation; Tryptophan metabolism; Phenylalanine, tyrosine and tryptophan biosynthesis; Novobiocin biosynthesis; beta-Alanine metabolism; Taurine and hypotaurine metabolism; Phosphonate and phosphinate metabolism; Selenocompound metabolism; Cyanoamino acid metabolism; D-Amino acid metabolism; Glutathione metabolism; Starch and sucrose metabolism; Other glycan degradation; Amino sugar and nucleotide sugar metabolism; Streptomycin biosynthesis; Polyketide sugar unit biosynthesis; Acarbose and validamycin biosynthesis; Lipopolysaccharide biosynthesis; O-Antigen nucleotide sugar biosynthesis; O-Antigen repeat unit biosynthesis; Exopolysaccharide biosynthesis; Peptidoglycan biosynthesis; Teichoic acid biosynthesis; Glycerolipid metabolism; Inositol phosphate metabolism; Glycerophospholipid metabolism; Ether lipid metabolism; alpha-Linolenic acid metabolism; Sphingolipid metabolism; Pyruvate metabolism; Toluene degradation; Chloroalkane and chloroalkene degradation; Naphthalene degradation; Aminobenzoate degradation; Glyoxylate and dicarboxylate metabolism; Nitrotoluene degradation; Propanoate metabolism; Ethylbenzene degradation; Styrene degradation; Butanoate metabolism; C5-Branched dibasic acid metabolism; One carbon pool by folate; Methane metabolism; Carbon fixation by Calvin cycle; Other carbon fixation pathways; Thiamine metabolism; Riboflavin metabolism; Vitamin B6 metabolism; Nicotinate and nicotinamide metabolism; Pantothenate and CoA biosynthesis; Biotin metabolism; Lipoic acid metabolism; Folate biosynthesis; Porphyrin metabolism; Terpenoid backbone biosynthesis; Limonene degradation; Pinene, camphor and geraniol degradation; Nitrogen metabolism; Sulfur metabolism; Caprolactam degradation; Degradation of flavonoids; Biosynthesis of various plant secondary metabolites; Biosynthesis of unsaturated fatty acids; Biosynthesis of siderophore group nonribosomal peptides; Biosynthesis of vancomycin group antibiotics
